One subsystem of Pseudogracilibacillus_sp_MAG_01_testmultiplegenomes (TheMEMOLab/SalmonMicrobialGenomeAtlas_SMGA), a genome-scale metabolic model of an organism or community that the file does not name: 12 reactions and 8 genes.

1. NAD Kinase, EC 2.7.1.23
   ATP + Nicotinamide adenine dinucleotide -> ADP + proton + Nicotinamide adenine dinucleotide phosphate  (cytosol)
   Genes: Pseudogracilibacillus_sp._MAG_01__testmultiplegenomes.RAST.CDS.1196

2. NAD kinase (dTTP), EC 2.7.1.23
   dTTP + Nicotinamide adenine dinucleotide -> dTDP + proton + Nicotinamide adenine dinucleotide phosphate  (cytosol)
   Genes: Pseudogracilibacillus_sp._MAG_01__testmultiplegenomes.RAST.CDS.1196

3. nicotinamide-nucleotide adenylyltransferase, EC 2.7.7.1, 2.7.7.18
   ATP + proton + NMN -> Nicotinamide adenine dinucleotide + Diphosphate  (cytosol)
   Genes: Pseudogracilibacillus_sp._MAG_01__testmultiplegenomes.RAST.CDS.580

4. nicotinamidase, EC 3.5.1.19
   Water + Nicotinamide -> Nicotinate + Ammonium  (cytosol)
   Genes: Pseudogracilibacillus_sp._MAG_01__testmultiplegenomes.RAST.CDS.243

5. NAPRTase, EC 2.4.2.11
   proton + Nicotinate + 5-Phospho-alpha-D-ribose 1-diphosphate -> Nicotinate D-ribonucleotide + Diphosphate  (cytosol)

6. Nicotinate-Nucleotide Adenylyltransferase, EC 2.7.7.1, 2.7.7.18
   ATP + proton + Nicotinate D-ribonucleotide -> Deamino-NAD+ + Diphosphate  (cytosol)
   Genes: Pseudogracilibacillus_sp._MAG_01__testmultiplegenomes.RAST.CDS.580

7. NAD synthase (nh3), EC 6.3.1.5, 6.3.5.1
   ATP + Deamino-NAD+ + Ammonium -> AMP + proton + Nicotinamide adenine dinucleotide + Diphosphate  (cytosol)
   Genes: Pseudogracilibacillus_sp._MAG_01__testmultiplegenomes.RAST.CDS.974

8. Nicotinate-nucleotide dimethylbenzimidazole phosphoribosyltransferase, EC 2.4.2.21
   5,6-Dimethylbenzimidazole + Nicotinate D-ribonucleotide -> N1-(5-Phospho-alpha-D-ribosyl)-5,6-dimethylbenzimidazole + proton + Nicotinate  (cytosol)

9. Nicotinate D-Ribonucleotide Phosphohydrolase, EC 3.1.3.-, 3.1.3.5
   Water + Nicotinate D-ribonucleotide -> Nicotinate D-ribonucleoside + hydrogenphosphate  (cytosol)
   Genes: Pseudogracilibacillus_sp._MAG_01__testmultiplegenomes.RAST.CDS.1634

10. Nicotinamide-D-Ribonucleotide Amidohydrolase
   Water + NMN <-> Ammonium + Nicotinate D-ribonucleotide  (cytosol)
   Genes: Pseudogracilibacillus_sp._MAG_01__testmultiplegenomes.RAST.CDS.257

11. quinolinate synthase, EC 2.5.1.72
   Dihydroxyacetone phosphate + Iminoaspartate -> 2 Water + hydrogenphosphate + quinolinate(2-)  (cytosol)
   Genes: Pseudogracilibacillus_sp._MAG_01__testmultiplegenomes.RAST.CDS.75

12. Nicotinate-Nucleotide Diphosphorylase (Carboxylating), EC 2.4.2.19
   2 proton + 5-Phospho-alpha-D-ribose 1-diphosphate + quinolinate(2-) -> Carbon dioxide + Nicotinate D-ribonucleotide + Diphosphate  (cytosol)
   Genes: Pseudogracilibacillus_sp._MAG_01__testmultiplegenomes.RAST.CDS.74

Subsystem: NAD metabolism